One subsystem of Path2Models BMID000000142651, a genome-scale metabolic model of Morganella morganii subsp. morganii KT: 6 reactions and 8 genes.
The model assigns no subsystems; reactions are grouped by the KEGG pathway of their KEGG reaction, so a group may be only a fragment of its pathway. Arrows are two-way because the pipeline did not curate directions.

- H2O + crotonoyl-CoA(4-) ⇌ (S)-3-hydroxybutanoyl-CoA(4-) in the intracellular. (S)-3-Hydroxybutanoyl-CoA hydro-lyase (EC 4.2.1.-, 4.2.1.116, 4.2.1.17, 4.2.1.55), encoded by MU9_2599 or MU9_771. KEGG R03026.
- H2O + 4-nitrophenyl phosphate ⇌ H(+) + 4-nitrophenolate + phosphate in the intracellular. 4-Nitrophenyl phosphate phosphohydrolase (EC 3.1.3.1, 3.1.3.2, 3.1.3.41), encoded by MU9_782 or MU9_1547 or MU9_2508. KEGG R03024.
- H2O + Benzoyl phosphate ⇌ 2 H(+) + benzoate + phosphate in the intracellular. Benzoyl phosphate phosphohydrolase (EC 3.6.1.7), encoded by MU9_1577. KEGG R01421.
- H(+) + phenylglyoxylate ⇌ CO(2) + benzaldehyde in the intracellular. benzoylformate carboxy-lyase (benzaldehyde-forming) (EC 4.1.1.7), encoded by MU9_2469. KEGG R01764.
- H(+) + 4-hydroxyphenylglyoxylate ⇌ CO(2) + 4-hydroxybenzaldehyde in the intracellular. 4-Hydroxybenzoylformate carboxy-lyase (EC 4.1.1.7), encoded by MU9_2469. KEGG R02672.
- acetate + 3-hydroxy-5- oxohexanoyl-CoA ⇌ acetyl-CoA(4-) + 3-hydroxy-5-oxohexanoate in the intracellular. 3-hydroxy-5-oxohexanoyl-CoA:acetate CoA-transferase (EC 2.8.3.-, 2.8.3.8), encoded by MU9_372. KEGG R07832.

Subsystem: Aminobenzoate degradation